AGORA2 Helicobacter pylori Hp P 4c: Vitamin A metabolism
Organism: Helicobacter pylori Hp P 4c
4 reactions and 5 genes.
Reactions are grouped by the subsystem they have in other AGORA2 strains.

1. Retinol Dehydrogenase (All-Trans), EC 1.1.1.1, 1.1.1.105
   NAD+ + All-trans-Retinol <-> H+ + NADH + All-trans-Retinal  (cytoplasm)
   Genes: AYS34_RS00700 or AYS34_RS05130

2. Retinol Isomerase (11-Cis), EC 5.2.1.7
   All-trans-Retinol <-> 11-cis-retinol  (cytoplasm)
   Genes: WP_000160993.1

3. Long-Chain-Alcohol O-Fatty-Acyltransferase, EC 2.3.1.75, 2.3.1.76, 2.3.1.135
   Palmitoyl-CoA (n-C16:0CoA) + 11-cis-retinol <-> 11-Cis-Retinyl-Palmitate + CoA  (cytoplasm)
   Genes: AYS34_RS06140 or WP_001191493.1

4. Acyl-CoA:retinol O-acyltransferase
   Acyl coenzyme A + All-trans-Retinol <-> Retinyl Ester + CoA + H+  (cytoplasm)
   Genes: WP_001191493.1 or AYS34_RS06140

Genes: AYS34_RS06140, WP_001191493.1, AYS34_RS00700, AYS34_RS05130, WP_000160993.1